Pyrimidine metabolism in Toxoplasma gondii ME49
Subsystem of model_Tgondii_diamond (BioSystemsUM/merlinv4_paper), a genome-scale metabolic model of Toxoplasma gondii ME49. It holds 41 reactions and 27 genes.

1. UDP + H2O <=> UMP + Orthophosphate (R00155__in), EC 3.6.1.6, 3.6.1.5
   H2O + UDP <=> Orthophosphate + UMP  (inside)
   Genes: TGME49_307800 or TGME49_259960 or TGME49_310810

2. UTP + H2O <=> UMP + Diphosphate (R00662__in), EC 3.6.1.9, 3.6.1.8
   H2O + UTP <=> Diphosphate + UMP  (inside)
   Genes: TGME49_202300

3. UDP-glucose + H2O <=> UMP + D-Glucose 1-phosphate (R00287__in), EC 3.6.1.9, 3.6.1.8, 3.6.1.45
   H2O + UDP-glucose <=> D-Glucose 1-phosphate + UMP  (inside)
   Genes: TGME49_202300

4. Orotidine 5'-phosphate <=> UMP + CO2 (R00965__in), EC 4.1.1.23
   Orotidine 5'-phosphate <=> UMP + CO2  (inside)
   Genes: TGME49_259690

5. UMP + Diphosphate <=> Uracil + 5-Phospho-alpha-D-ribose 1-diphosphate (R00966__in), EC 2.4.2.9
   Diphosphate + UMP <=> Uracil + 5-Phospho-alpha-D-ribose 1-diphosphate  (inside)
   Genes: TGME49_312480

6. Deoxyuridine + Orthophosphate <=> Uracil + 2-Deoxy-D-ribose 1-phosphate (R02484__in), EC 2.4.2.1, 2.4.2.2, 2.4.2.3, 2.4.2.4
   Deoxyuridine + Orthophosphate <=> Uracil + 2-Deoxy-D-ribose 1-phosphate  (inside)
   Genes: TGME49_310640 or PNP

7. Orotidine 5'-phosphate + Diphosphate <=> Orotate + 5-Phospho-alpha-D-ribose 1-diphosphate (R01870__in), EC 2.4.2.10
   Diphosphate + Orotidine 5'-phosphate <=> Orotate + 5-Phospho-alpha-D-ribose 1-diphosphate  (inside)
   Genes: TGME49_259660

8. UMP + H2O <=> Uridine + Orthophosphate (R00963__in), EC 3.1.3.5
   H2O + UMP <=> Uridine + Orthophosphate  (inside)
   Genes: TGME49_216810 or TGME49_239620

9. Cytidine + H2O <=> Uridine + Ammonia (R01878__in), EC 3.5.4.5
   H2O + Cytidine <=> Ammonia + Uridine  (inside)
   Genes: TGME49_239630

10. ATP + UMP <=> ADP + UDP (R00158__in), EC 2.7.4.4, 2.7.4.22, 2.7.4.14
   ATP + UMP <=> ADP + UDP  (inside)
   Genes: TGME49_257740

11. (Z)-3-Ureidoacrylate peracid + NADH + H+ <=> Ureidoacrylate + NAD+ + H2O (R09981__in)
   H+ + NADH + (Z)-3-Ureidoacrylate peracid <=> H2O + NAD+ + Ureidoacrylate  (inside)

12. Carbamoyl phosphate + L-Aspartate <=> Orthophosphate + N-Carbamoyl-L-aspartate (R01397__in), EC 2.1.3.2
   L-Aspartate + Carbamoyl phosphate <=> N-Carbamoyl-L-aspartate + Orthophosphate  (inside)
   Genes: TGME49_215260

13. (S)-Dihydroorotate + H2O <=> N-Carbamoyl-L-aspartate (R01993__in), EC 3.5.2.3
   (S)-Dihydroorotate + H2O <=> N-Carbamoyl-L-aspartate  (inside)
   Genes: TGME49_215260 or TGME49_293610

14. dCMP + H2O <=> dUMP + Ammonia (R01663__in), EC 3.5.4.12
   H2O + dCMP <=> Ammonia + dUMP  (inside)
   Genes: TGME49_200430

15. dUMP + H2O <=> Deoxyuridine + Orthophosphate (R02102__in), EC 3.1.3.89, 3.1.3.5
   H2O + dUMP <=> Deoxyuridine + Orthophosphate  (inside)
   Genes: TGME49_239620 or TGME49_216810 or TGME49_309290

16. Deoxycytidine + H2O <=> Deoxyuridine + Ammonia (R02485__in), EC 3.5.4.5
   H2O + Deoxycytidine <=> Ammonia + Deoxyuridine  (inside)
   Genes: TGME49_239630

17. dUTP + H2O <=> dUMP + Diphosphate (R02100__in), EC 3.6.1.23
   H2O + dUTP <=> Diphosphate + dUMP  (inside)
   Genes: TGME49_233140

18. ATP + dUMP <=> ADP + dUDP (R02098__in), EC 2.7.4.4, 2.7.4.9
   ATP + dUMP <=> ADP + dUDP  (inside)
   Genes: TGME49_306970

19. dUDP + Thioredoxin disulfide + H2O <=> Thioredoxin + UDP (R02018__in), EC 1.17.4.1
   H2O + dUDP + Thioredoxin disulfide <=> UDP + Thioredoxin  (inside)
   Genes: TGME49_207060 or TGME49_294640

20. dCDP + Thioredoxin disulfide + H2O <=> Thioredoxin + CDP (R02024__in), EC 1.17.4.1
   H2O + dCDP + Thioredoxin disulfide <=> CDP + Thioredoxin  (inside)
   Genes: TGME49_207060 or TGME49_294640

21. ATP + CDP <=> ADP + CTP (R00570__in), EC 2.7.4.6
   ATP + CDP <=> ADP + CTP  (inside)
   Genes: TGME49_202210 or TGME49_295350 or TGME49_307603 or TGME49_257740 or TGME49_230460

22. ATP + UTP + L-Glutamine + H2O <=> ADP + Orthophosphate + CTP + L-Glutamate (R00573__in), EC 6.3.4.2
   H2O + UTP + ATP + L-Glutamine <=> L-Glutamate + ADP + Orthophosphate + CTP  (inside)
   Genes: TGME49_299210

23. ATP + UTP + Ammonia <=> ADP + Orthophosphate + CTP (R00571__in), EC 6.3.4.2
   UTP + Ammonia + ATP <=> ADP + Orthophosphate + CTP  (inside)
   Genes: TGME49_299210

24. CTP + H2O <=> CMP + Diphosphate (R00515__in), EC 3.6.1.9, 3.6.1.8, 3.6.1.65
   H2O + CTP <=> Diphosphate + CMP  (inside)
   Genes: TGME49_202300

25. CTP + H2O <=> CDP + Orthophosphate (R00569__in), EC 3.6.1.5
   H2O + CTP <=> CDP + Orthophosphate  (inside)
   Genes: TGME49_307800

26. CDP + H2O <=> CMP + Orthophosphate (R00514__in), EC 3.6.1.5
   H2O + CDP <=> CMP + Orthophosphate  (inside)
   Genes: TGME49_307800

27. ATP + CMP <=> ADP + CDP (R00512__in), EC 2.7.4.25, 2.7.4.14
   CMP + ATP <=> ADP + CDP  (inside)
   Genes: TGME49_257740

28. ATP + dUDP <=> ADP + dUTP (R02331__in), EC 2.7.4.6
   ATP + dUDP <=> ADP + dUTP  (inside)
   Genes: TGME49_269035 or TGME49_202210 or TGME49_295350

29. dCMP + H2O <=> Deoxycytidine + Orthophosphate (R01664__in), EC 3.1.3.89, 3.1.3.5
   H2O + dCMP <=> Deoxycytidine + Orthophosphate  (inside)
   Genes: TGME49_216810 or TGME49_309290 or TGME49_239620

30. ATP + UDP <=> ADP + UTP (R00156__in), EC 2.7.4.6
   ATP + UDP <=> UTP + ADP  (inside)
   Genes: TGME49_269035 or TGME49_202210 or TGME49_295350

31. UTP + H2O <=> UDP + Orthophosphate (R00159__in), EC 3.6.1.5, 3.6.1.39
   H2O + UTP <=> UDP + Orthophosphate  (inside)
   Genes: TGME49_307800

32. ATP + dCMP <=> ADP + dCDP (R01665__in), EC 2.7.4.25, 2.7.4.14
   ATP + dCMP <=> ADP + dCDP  (inside)
   Genes: TGME49_257740

33. ATP + dCDP <=> ADP + dCTP (R02326__in), EC 2.7.4.6
   ATP + dCDP <=> dCTP + ADP  (inside)
   Genes: TGME49_269035 or TGME49_202210 or TGME49_295350

34. 2'-Deoxy-5-hydroxymethylcytidine-5'-diphosphate + ATP <=> 2'-Deoxy-5-hydroxymethylcytidine-5'-triphosphate + ADP (R00139__in), EC 2.7.4.6
   2'-Deoxy-5-hydroxymethylcytidine-5'-diphosphate + ATP <=> 2'-Deoxy-5-hydroxymethylcytidine-5'-triphosphate + ADP  (inside)
   Genes: TGME49_295350 or TGME49_230460 or TGME49_257740 or TGME49_307603 or TGME49_202210

35. CMP + H2O <=> Cytidine + Orthophosphate (R00511__in), EC 3.1.3.91, 3.1.3.5
   H2O + CMP <=> Orthophosphate + Cytidine  (inside)
   Genes: TGME49_216810 or TGME49_239620

36. dTTP + H2O <=> dTMP + Diphosphate (R11323__in), EC 3.6.1.9
   H2O + dTTP <=> Diphosphate + dTMP  (inside)
   Genes: TGME49_202300

37. dTDP + H2O <=> dTMP + Orthophosphate (R02092__in), EC 3.6.1.5
   H2O + dTDP <=> dTMP + Orthophosphate  (inside)
   Genes: TGME49_307800

38. ATP + dTMP <=> ADP + dTDP (R02094__in), EC 2.7.4.9, 2.7.4.12
   ATP + dTMP <=> ADP + dTDP  (inside)
   Genes: TGME49_306970

39. ATP + dTDP <=> ADP + dTTP (R02093__in), EC 2.7.4.6
   ATP + dTDP <=> ADP + dTTP  (inside)
   Genes: TGME49_269035 or TGME49_202210 or TGME49_295350

40. dTTP + H2O <=> dTDP + Orthophosphate (R02095__in), EC 3.6.1.5, 3.6.1.39
   H2O + dTTP <=> dTDP + Orthophosphate  (inside)
   Genes: TGME49_307800

41. dTMP + H2O <=> Thymidine + Orthophosphate (R01569__in), EC 3.1.3.89, 3.1.3.5, 3.1.3.35
   H2O + dTMP <=> Thymidine + Orthophosphate  (inside)
   Genes: TGME49_239620 or TGME49_216810 or TGME49_309290